Pathway: Metabolic pathways - Beutenbergia cavernae (part 1 of 7)
KEGG pathway bcv01100
Organism: Beutenbergia cavernae (Prokaryotes > Bacteria > Actinomycetota > Beutenbergia)
Genes are placed on KEGG's reference pathway by orthology. The organism may not use every step.
Class: Pathway map

Citrate cycle (TCA cycle, Krebs cycle) (module M00009, complete in this genome):
1) Acetyl-CoA + Oxaloacetate <=> Citrate. Citrate + CoA <=> Acetyl-CoA + H2O + Oxaloacetate (R00351, EC 2.3.3.1, 2.3.3.5). Catalysed by citrate synthase: Bcav_0881, Bcav_1130, Bcav_3747, Bcav_3748; 2-methylcitrate synthase: Bcav_0574.
2) Citrate <=> Isocitrate. Citrate <=> cis-Aconitate + H2O (R01325, EC 4.2.1.3). Catalysed by aconitate hydratase: Bcav_1946. Then: Isocitrate <=> cis-Aconitate + H2O (R01900, EC 4.2.1.3). Catalysed by aconitate hydratase: Bcav_1946. Alternatively: Citrate <=> Isocitrate (R01324, EC 4.2.1.3). Catalysed by aconitate hydratase: Bcav_1946.
3) Isocitrate <=> 2-Oxoglutarate. Isocitrate + NADP+ <=> Oxalosuccinate + NADPH + H+ (R01899, EC 1.1.1.42). Catalysed by isocitrate dehydrogenase: Bcav_3007. Then: Oxalosuccinate <=> 2-Oxoglutarate + CO2 (R00268, EC 1.1.1.42). Catalysed by isocitrate dehydrogenase: Bcav_3007. Alternatively: Isocitrate + NADP+ <=> 2-Oxoglutarate + CO2 + NADPH + H+ (R00267, EC 1.1.1.42). Catalysed by isocitrate dehydrogenase: Bcav_3007.
4) 2-Oxoglutarate + Enzyme N6-(lipoyl)lysine => [Dihydrolipoyllysine-residue succinyltransferase] S-succinyldihydrolipoyllysine. 2-Oxoglutarate + Thiamin diphosphate <=> 3-Carboxy-1-hydroxypropyl-ThPP + CO2 (R00621, EC 1.2.4.2). Catalysed by multifunctional 2-oxoglutarate metabolism enzyme: Bcav_1274. Then: 3-Carboxy-1-hydroxypropyl-ThPP + Enzyme N6-(lipoyl)lysine <=> [Dihydrolipoyllysine-residue succinyltransferase] S-succinyldihydrolipoyllysine + Thiamin diphosphate (R03316, EC 1.2.4.2). Catalysed by multifunctional 2-oxoglutarate metabolism enzyme: Bcav_1274. Alternatively: 2-Oxoglutarate + Enzyme N6-(lipoyl)lysine <=> [Dihydrolipoyllysine-residue succinyltransferase] S-succinyldihydrolipoyllysine + CO2 (R01700, EC 1.2.4.2). Catalysed by multifunctional 2-oxoglutarate metabolism enzyme: Bcav_1274.
5) [Dihydrolipoyllysine-residue succinyltransferase] S-succinyldihydrolipoyllysine => Succinyl-CoA + Enzyme N6-(dihydrolipoyl)lysine. Succinyl-CoA + Enzyme N6-(dihydrolipoyl)lysine <=> CoA + [Dihydrolipoyllysine-residue succinyltransferase] S-succinyldihydrolipoyllysine (R02570, EC 2.3.1.61). Catalysed by multifunctional 2-oxoglutarate metabolism enzyme: Bcav_1274.
6) Enzyme N6-(dihydrolipoyl)lysine <=> Enzyme N6-(lipoyl)lysine. Enzyme N6-(dihydrolipoyl)lysine + NAD+ <=> Enzyme N6-(lipoyl)lysine + NADH + H+ (R07618, EC 1.8.1.4). Catalysed by dihydrolipoyl dehydrogenase: Bcav_0507, Bcav_1863.
7) Succinyl-CoA <=> Succinate. ATP + Succinate + CoA <=> ADP + Orthophosphate + Succinyl-CoA (R00405, EC 6.2.1.5). Catalysed by succinyl-CoA synthetase alpha subunit: Bcav_3016; succinyl-CoA synthetase beta subunit: Bcav_3017.
8) Succinate <=> Fumarate. Quinone + Succinate <=> Hydroquinone + Fumarate (R02164, EC 1.3.5.1). Catalysed by succinate dehydrogenase flavoprotein subunit: Bcav_2952, Bcav_3565; succinate dehydrogenase iron-sulfur subunit: Bcav_2953, Bcav_3564; succinate dehydrogenase cytochrome b subunit: Bcav_2950; succinate dehydrogenase membrane anchor subunit: Bcav_2951.
9) Fumarate <=> (S)-Malate. (S)-Malate <=> Fumarate + H2O (R01082, EC 4.2.1.2). Catalysed by fumarate hydratase, class II: Bcav_3051.
10) (S)-Malate <=> Oxaloacetate. (S)-Malate + NAD+ <=> Oxaloacetate + NADH + H+ (R00342, EC 1.1.1.37). Catalysed by malate dehydrogenase: Bcav_3006. Alternatively: (S)-Malate + Quinone <=> Oxaloacetate + Hydroquinone (R00361, EC 1.1.5.4). Catalysed by malate dehydrogenase (quinone): Bcav_0816.

Pentose phosphate pathway (Pentose phosphate cycle) (module M00004, complete in this genome):
1) beta-D-Glucose 6-phosphate <=> D-Glucono-1,5-lactone 6-phosphate. beta-D-Glucose 6-phosphate + NADP+ <=> D-Glucono-1,5-lactone 6-phosphate + NADPH + H+ (R02736, EC 1.1.1.363, 1.1.1.49). Catalysed by glucose-6-phosphate 1-dehydrogenase: Bcav_2163. Alternatively: beta-D-Glucose 6-phosphate + NAD+ <=> D-Glucono-1,5-lactone 6-phosphate + NADH + H+ (R10907, EC 1.1.1.363). Catalysed by glucose-6-phosphate 1-dehydrogenase: Bcav_2163.
2) D-Glucono-1,5-lactone 6-phosphate <=> 6-Phospho-D-gluconate. D-Glucono-1,5-lactone 6-phosphate + H2O <=> 6-Phospho-D-gluconate (R02035, EC 3.1.1.31). Catalysed by 6-phosphogluconolactonase: Bcav_2165.
3) 6-Phospho-D-gluconate <=> D-Ribulose 5-phosphate. 6-Phospho-D-gluconate + NADP+ <=> D-Ribulose 5-phosphate + CO2 + NADPH + H+ (R01528, EC 1.1.1.44). Catalysed by 6-phosphogluconate dehydrogenase: Bcav_0003, Bcav_3598. Alternatively: 6-Phospho-D-gluconate + NAD+ <=> D-Ribulose 5-phosphate + CO2 + NADH + H+ (R10221, EC 1.1.1.343). Catalysed by 6-phosphogluconate dehydrogenase: Bcav_0003, Bcav_3598.
4) D-Ribulose 5-phosphate <=> D-Xylulose 5-phosphate (R01529, EC 5.1.3.1). Catalysed by ribulose-phosphate 3-epimerase: Bcav_2050.
5) From the product of step 3: D-Ribulose 5-phosphate <=> D-Ribose 5-phosphate. D-Ribose 5-phosphate <=> D-Ribulose 5-phosphate (R01056, EC 5.3.1.6). Catalysed by ribose 5-phosphate isomerase B: Bcav_1505, Bcav_1548, Bcav_2620.
6) D-Ribose 5-phosphate + D-Xylulose 5-phosphate <=> Sedoheptulose 7-phosphate + D-Glyceraldehyde 3-phosphate. Sedoheptulose 7-phosphate + D-Glyceraldehyde 3-phosphate <=> D-Ribose 5-phosphate + D-Xylulose 5-phosphate (R01641, EC 2.2.1.1). Catalysed by transketolase: Bcav_2161.
7) Sedoheptulose 7-phosphate + D-Glyceraldehyde 3-phosphate <=> D-Erythrose 4-phosphate + D-Fructose 6-phosphate (R08575, EC 2.2.1.2). Catalysed by transaldolase: Bcav_2162.
8) D-Erythrose 4-phosphate + D-Xylulose 5-phosphate <=> D-Fructose 6-phosphate + D-Glyceraldehyde 3-phosphate. D-Fructose 6-phosphate + D-Glyceraldehyde 3-phosphate <=> D-Erythrose 4-phosphate + D-Xylulose 5-phosphate (R01067, EC 2.2.1.1). Catalysed by transketolase: Bcav_2161.
9) D-Fructose 6-phosphate <=> alpha-D-Glucose 6-phosphate. alpha-D-Glucose 6-phosphate <=> D-Fructose 6-phosphate (R13199, EC 5.3.1.9). Catalysed by glucose-6-phosphate isomerase: Bcav_0292.
10) alpha-D-Glucose 6-phosphate <=> beta-D-Glucose 6-phosphate (R02739, EC 5.3.1.9). Catalysed by glucose-6-phosphate isomerase: Bcav_0292.

Valine/isoleucine biosynthesis, pyruvate => valine / 2-oxobutanoate => isoleucine (module M00019, complete in this genome):
1) Pyruvate <=> (S)-2-Acetolactate. (S)-2-Acetolactate + CO2 <=> 2 Pyruvate (R00226, EC 2.2.1.6). Catalysed by acetolactate synthase I/II/III large subunit: Bcav_0873, Bcav_1408; acetolactate synthase I/III small subunit: Bcav_1409.
2) (S)-2-Acetolactate <=> 3-Hydroxy-3-methyl-2-oxobutanoic acid (R05071, EC 1.1.1.86). Catalysed by ketol-acid reductoisomerase: Bcav_1410.
3) 3-Hydroxy-3-methyl-2-oxobutanoic acid => (R)-2,3-Dihydroxy-3-methylbutanoate. (R)-2,3-Dihydroxy-3-methylbutanoate + NADP+ <=> 3-Hydroxy-3-methyl-2-oxobutanoic acid + NADPH + H+ (R04440, EC 1.1.1.86). Catalysed by ketol-acid reductoisomerase: Bcav_1410.
* Alternative to steps 2-3: (S)-2-Acetolactate => (R)-2,3-Dihydroxy-3-methylbutanoate. (R)-2,3-Dihydroxy-3-methylbutanoate + NADP+ <=> (S)-2-Acetolactate + NADPH + H+ (R04439, EC 1.1.1.86). Catalysed by ketol-acid reductoisomerase: Bcav_1410.
4) (R)-2,3-Dihydroxy-3-methylbutanoate <=> 3-Methyl-2-oxobutanoic acid. (R)-2,3-Dihydroxy-3-methylbutanoate <=> 3-Methyl-2-oxobutanoic acid + H2O (R04441, EC 4.2.1.9). Catalysed by dihydroxy-acid dehydratase: Bcav_1404, Bcav_1406, Bcav_1490.
5) 3-Methyl-2-oxobutanoic acid <=> L-Valine. L-Valine + 2-Oxoglutarate <=> 3-Methyl-2-oxobutanoic acid + L-Glutamate (R01214, EC 2.6.1.42). Catalysed by branched-chain amino acid aminotransferase: Bcav_1418, Bcav_1977.
6) New starting compound: 2-Oxobutanoate <=> (S)-2-Aceto-2-hydroxybutanoate. Pyruvate + 2-Oxobutanoate <=> (S)-2-Aceto-2-hydroxybutanoate + CO2 (R08648, EC 2.2.1.6). Catalysed by acetolactate synthase I/II/III large subunit: Bcav_0873, Bcav_1408; acetolactate synthase I/III small subunit: Bcav_1409.
7) (S)-2-Aceto-2-hydroxybutanoate <=> (R)-3-Hydroxy-3-methyl-2-oxopentanoate (R05069, EC 1.1.1.86). Catalysed by ketol-acid reductoisomerase: Bcav_1410.
8) (R)-3-Hydroxy-3-methyl-2-oxopentanoate => (R)-2,3-Dihydroxy-3-methylpentanoate. (R)-2,3-Dihydroxy-3-methylpentanoate + NADP+ <=> (R)-3-Hydroxy-3-methyl-2-oxopentanoate + NADPH + H+ (R05068, EC 1.1.1.86). Catalysed by ketol-acid reductoisomerase: Bcav_1410.
9) (R)-2,3-Dihydroxy-3-methylpentanoate <=> (S)-3-Methyl-2-oxopentanoic acid. (R)-2,3-Dihydroxy-3-methylpentanoate <=> (S)-3-Methyl-2-oxopentanoic acid + H2O (R05070, EC 4.2.1.9). Catalysed by dihydroxy-acid dehydratase: Bcav_1404, Bcav_1406, Bcav_1490.
10) (S)-3-Methyl-2-oxopentanoic acid <=> L-Isoleucine. L-Isoleucine + 2-Oxoglutarate <=> (S)-3-Methyl-2-oxopentanoic acid + L-Glutamate (R02199, EC 2.6.1.42). Catalysed by branched-chain amino acid aminotransferase: Bcav_1418, Bcav_1977.

De novo purine biosynthesis, PRPP + glutamine => IMP (module M00048, complete in this genome):
1) 5-Phospho-alpha-D-ribose 1-diphosphate + L-Glutamine <=> 5-Phosphoribosylamine. 5-Phosphoribosylamine + Diphosphate + L-Glutamate <=> L-Glutamine + 5-Phospho-alpha-D-ribose 1-diphosphate + H2O (R01072, EC 2.4.2.14). Catalysed by amidophosphoribosyltransferase: Bcav_3516.
2) 5-Phosphoribosylamine <=> 5'-Phosphoribosylglycinamide. ATP + 5-Phosphoribosylamine + Glycine <=> ADP + Orthophosphate + 5'-Phosphoribosylglycinamide (R04144, EC 6.3.4.13). Catalysed by phosphoribosylamine---glycine ligase: Bcav_3600.
3) 5'-Phosphoribosylglycinamide <=> 5'-Phosphoribosyl-N-formylglycinamide. 10-Formyltetrahydrofolate + 5'-Phosphoribosylglycinamide <=> Tetrahydrofolate + 5'-Phosphoribosyl-N-formylglycinamide (R04325, EC 2.1.2.2). Catalysed by phosphoribosylglycinamide formyltransferase 1: Bcav_3013.
4) 5'-Phosphoribosyl-N-formylglycinamide <=> 2-(Formamido)-N1-(5'-phosphoribosyl)acetamidine. ATP + 5'-Phosphoribosyl-N-formylglycinamide + L-Glutamine + H2O <=> ADP + Orthophosphate + 2-(Formamido)-N1-(5'-phosphoribosyl)acetamidine + L-Glutamate (R04463, EC 6.3.5.3). Catalysed by phosphoribosylformylglycinamidine synthase subunit PurS: Bcav_3592; phosphoribosylformylglycinamidine synthase subunit PurQ / glutaminase: Bcav_3591; phosphoribosylformylglycinamidine synthase subunit PurL: Bcav_3545.
5) 2-(Formamido)-N1-(5'-phosphoribosyl)acetamidine <=> Aminoimidazole ribotide. ATP + 2-(Formamido)-N1-(5'-phosphoribosyl)acetamidine <=> ADP + Orthophosphate + Aminoimidazole ribotide (R04208, EC 6.3.3.1). Catalysed by phosphoribosylformylglycinamidine cyclo-ligase: Bcav_3515.
6) Aminoimidazole ribotide <=> 5-Carboxyamino-1-(5-phospho-D-ribosyl)imidazole. ATP + Aminoimidazole ribotide + HCO3- <=> ADP + Orthophosphate + 5-Carboxyamino-1-(5-phospho-D-ribosyl)imidazole (R07404, EC 6.3.4.18). Catalysed by 5-(carboxyamino)imidazole ribonucleotide synthase: Bcav_1158.
7) 5-Carboxyamino-1-(5-phospho-D-ribosyl)imidazole <=> 1-(5-Phospho-D-ribosyl)-5-amino-4-imidazolecarboxylate (R07405, EC 5.4.99.18). Catalysed by 5-(carboxyamino)imidazole ribonucleotide mutase: Bcav_1159.
8) 1-(5-Phospho-D-ribosyl)-5-amino-4-imidazolecarboxylate <=> 1-(5'-Phosphoribosyl)-5-amino-4-(N-succinocarboxamide)-imidazole. ATP + 1-(5-Phospho-D-ribosyl)-5-amino-4-imidazolecarboxylate + L-Aspartate <=> ADP + Orthophosphate + 1-(5'-Phosphoribosyl)-5-amino-4-(N-succinocarboxamide)-imidazole (R04591, EC 6.3.2.6). Catalysed by phosphoribosylaminoimidazole-succinocarboxamide synthase: Bcav_3594.
9) 1-(5'-Phosphoribosyl)-5-amino-4-(N-succinocarboxamide)-imidazole <=> 1-(5'-Phosphoribosyl)-5-amino-4-imidazolecarboxamide. 1-(5'-Phosphoribosyl)-5-amino-4-(N-succinocarboxamide)-imidazole <=> Fumarate + 1-(5'-Phosphoribosyl)-5-amino-4-imidazolecarboxamide (R04559, EC 4.3.2.2). Catalysed by adenylosuccinate lyase: Bcav_3976.
10) 1-(5'-Phosphoribosyl)-5-amino-4-imidazolecarboxamide <=> 1-(5'-Phosphoribosyl)-5-formamido-4-imidazolecarboxamide. 10-Formyltetrahydrofolate + 1-(5'-Phosphoribosyl)-5-amino-4-imidazolecarboxamide <=> Tetrahydrofolate + 1-(5'-Phosphoribosyl)-5-formamido-4-imidazolecarboxamide (R04560, EC 2.1.2.3). Catalysed by phosphoribosylaminoimidazolecarboxamide formyltransferase / IMP cyclohydrolase: Bcav_3011.
11) 1-(5'-Phosphoribosyl)-5-formamido-4-imidazolecarboxamide <=> IMP. IMP + H2O <=> 1-(5'-Phosphoribosyl)-5-formamido-4-imidazolecarboxamide (R01127, EC 3.5.4.10). Catalysed by phosphoribosylaminoimidazolecarboxamide formyltransferase / IMP cyclohydrolase: Bcav_3011.

Histidine biosynthesis, PRPP => histidine (module M00026, complete in this genome):
1) 5-Phospho-alpha-D-ribose 1-diphosphate <=> 1-(5-Phospho-D-ribosyl)-ATP. 1-(5-Phospho-D-ribosyl)-ATP + Diphosphate <=> ATP + 5-Phospho-alpha-D-ribose 1-diphosphate (R01071, EC 2.4.2.17). Catalysed by ATP phosphoribosyltransferase: Bcav_2054.
2) 1-(5-Phospho-D-ribosyl)-ATP <=> Phosphoribosyl-AMP. 1-(5-Phospho-D-ribosyl)-ATP + H2O <=> Phosphoribosyl-AMP + Diphosphate (R04035, EC 3.6.1.31). Catalysed by phosphoribosyl-ATP pyrophosphohydrolase: Bcav_2053.
3) Phosphoribosyl-AMP <=> 5-(5-Phospho-D-ribosylaminoformimino)-1-(5-phosphoribosyl)-imidazole-4-carboxamide. Phosphoribosyl-AMP + H2O <=> 5-(5-Phospho-D-ribosylaminoformimino)-1-(5-phosphoribosyl)-imidazole-4-carboxamide (R04037, EC 3.5.4.19). Catalysed by phosphoribosyl-AMP cyclohydrolase: Bcav_2228.
4) 5-(5-Phospho-D-ribosylaminoformimino)-1-(5-phosphoribosyl)-imidazole-4-carboxamide <=> N-(5'-Phospho-D-1'-ribulosylformimino)-5-amino-1-(5''-phospho-D-ribosyl)-4-imidazolecarboxamide (R04640, EC 5.3.1.16). Catalysed by phosphoribosyl isomerase A: Bcav_2389.
5) N-(5'-Phospho-D-1'-ribulosylformimino)-5-amino-1-(5''-phospho-D-ribosyl)-4-imidazolecarboxamide <=> D-erythro-1-(Imidazol-4-yl)glycerol 3-phosphate. N-(5'-Phospho-D-1'-ribulosylformimino)-5-amino-1-(5''-phospho-D-ribosyl)-4-imidazolecarboxamide + L-Glutamine <=> D-erythro-1-(Imidazol-4-yl)glycerol 3-phosphate + 1-(5'-Phosphoribosyl)-5-amino-4-imidazolecarboxamide + L-Glutamate (R04558, EC 4.3.2.10). Catalysed by imidazole glycerol-phosphate synthase subunit HisF: Bcav_2235; imidazole glycerol-phosphate synthase subunit HisH: Bcav_2390.
6) D-erythro-1-(Imidazol-4-yl)glycerol 3-phosphate <=> 3-(Imidazol-4-yl)-2-oxopropyl phosphate. D-erythro-1-(Imidazol-4-yl)glycerol 3-phosphate <=> 3-(Imidazol-4-yl)-2-oxopropyl phosphate + H2O (R03457, EC 4.2.1.19). Catalysed by imidazoleglycerol-phosphate dehydratase: Bcav_2392.
7) 3-(Imidazol-4-yl)-2-oxopropyl phosphate <=> L-Histidinol phosphate. L-Histidinol phosphate + 2-Oxoglutarate <=> 3-(Imidazol-4-yl)-2-oxopropyl phosphate + L-Glutamate (R03243, EC 2.6.1.9). Catalysed by histidinol-phosphate aminotransferase: Bcav_2393, Bcav_3969.
8) L-Histidinol phosphate <=> L-Histidinol. L-Histidinol phosphate + H2O <=> L-Histidinol + Orthophosphate (R03013, EC 3.1.3.15). Catalysed by histidinol-phosphatase: Bcav_1261.
9) L-Histidinol <=> L-Histidinal. L-Histidinol + NAD+ <=> L-Histidinal + NADH + H+ (R03012, EC 1.1.1.23). Catalysed by histidinol dehydrogenase: Bcav_2396.
10) L-Histidinal <=> L-Histidine. L-Histidinal + H2O + NAD+ <=> L-Histidine + NADH + H+ (R01163, EC 1.1.1.23). Catalysed by histidinol dehydrogenase: Bcav_2396.

Lysine biosynthesis, succinyl-DAP pathway, aspartate => lysine (module M00016, complete in this genome):
1) L-Aspartate <=> 4-Phospho-L-aspartate. ATP + L-Aspartate <=> ADP + 4-Phospho-L-aspartate (R00480, EC 2.7.2.4). Catalysed by aspartate kinase: Bcav_0559.
2) 4-Phospho-L-aspartate <=> L-Aspartate 4-semialdehyde. L-Aspartate 4-semialdehyde + Orthophosphate + NADP+ <=> 4-Phospho-L-aspartate + NADPH + H+ (R02291, EC 1.2.1.11). Catalysed by aspartate-semialdehyde dehydrogenase: Bcav_0560.
3) L-Aspartate 4-semialdehyde <=> (2S,4S)-4-Hydroxy-2,3,4,5-tetrahydrodipicolinate. L-Aspartate 4-semialdehyde + Pyruvate <=> (2S,4S)-4-Hydroxy-2,3,4,5-tetrahydrodipicolinate + H2O (R10147, EC 4.3.3.7). Catalysed by 4-hydroxy-tetrahydrodipicolinate synthase: Bcav_0868, Bcav_1435, Bcav_1512, Bcav_1978, Bcav_2144, Bcav_2466, Bcav_3445, Bcav_3771.
4) (2S,4S)-4-Hydroxy-2,3,4,5-tetrahydrodipicolinate <=> 2,3,4,5-Tetrahydrodipicolinate. 2,3,4,5-Tetrahydrodipicolinate + NAD+ + H2O <=> (2S,4S)-4-Hydroxy-2,3,4,5-tetrahydrodipicolinate + NADH + H+ (R04198, EC 1.17.1.8). Catalysed by 4-hydroxy-tetrahydrodipicolinate reductase: Bcav_2472. Alternatively: 2,3,4,5-Tetrahydrodipicolinate + NADP+ + H2O <=> (2S,4S)-4-Hydroxy-2,3,4,5-tetrahydrodipicolinate + NADPH + H+ (R04199, EC 1.17.1.8). Catalysed by 4-hydroxy-tetrahydrodipicolinate reductase: Bcav_2472.
5) 2,3,4,5-Tetrahydrodipicolinate <=> N-Succinyl-2-L-amino-6-oxoheptanedioate. Succinyl-CoA + 2,3,4,5-Tetrahydrodipicolinate + H2O <=> CoA + N-Succinyl-2-L-amino-6-oxoheptanedioate (R04365, EC 2.3.1.117). Catalysed by 2,3,4,5-tetrahydropyridine-2,6-dicarboxylate N-succinyltransferase: Bcav_1132.
6) N-Succinyl-2-L-amino-6-oxoheptanedioate <=> N-Succinyl-LL-2,6-diaminoheptanedioate. N-Succinyl-LL-2,6-diaminoheptanedioate + 2-Oxoglutarate <=> N-Succinyl-2-L-amino-6-oxoheptanedioate + L-Glutamate (R04475, EC 2.6.1.17). Catalysed by acetylornithine/N-succinyldiaminopimelate aminotransferase: Bcav_2370; N-succinyldiaminopimelate aminotransferase: Bcav_2813.
7) N-Succinyl-LL-2,6-diaminoheptanedioate <=> LL-2,6-Diaminoheptanedioate. N-Succinyl-LL-2,6-diaminoheptanedioate + H2O <=> Succinate + LL-2,6-Diaminoheptanedioate (R02734, EC 3.5.1.18). Catalysed by succinyl-diaminopimelate desuccinylase: Bcav_2929.
8) LL-2,6-Diaminoheptanedioate <=> meso-2,6-Diaminoheptanedioate (R02735, EC 5.1.1.7). Catalysed by diaminopimelate epimerase: Bcav_2438.
9) meso-2,6-Diaminoheptanedioate <=> L-Lysine. meso-2,6-Diaminoheptanedioate <=> L-Lysine + CO2 (R00451, EC 4.1.1.20). Catalysed by diaminopimelate decarboxylase: Bcav_1280.

Methionine biosynthesis, aspartate => homoserine => methionine (module M00017, complete in this genome):
1) L-Aspartate <=> 4-Phospho-L-aspartate. Reaction R00480 (Bcav_0559), as in step 1 of module M00016.
2) 4-Phospho-L-aspartate <=> L-Aspartate 4-semialdehyde. Reaction R02291 (Bcav_0560), as in step 2 of module M00016.
3) L-Aspartate 4-semialdehyde <=> L-Homoserine. L-Homoserine + NAD+ <=> L-Aspartate 4-semialdehyde + NADH + H+ (R01773, EC 1.1.1.3). Catalysed by homoserine dehydrogenase: Bcav_1281. Alternatively: L-Homoserine + NADP+ <=> L-Aspartate 4-semialdehyde + NADPH + H+ (R01775, EC 1.1.1.3). Catalysed by homoserine dehydrogenase: Bcav_1281.
4) L-Homoserine <=> O-Succinyl-L-homoserine. Succinyl-CoA + L-Homoserine <=> CoA + O-Succinyl-L-homoserine (R01777, EC 2.3.1.46). Catalysed by homoserine O-acetyltransferase/O-succinyltransferase: Bcav_0691.
5) O-Succinyl-L-homoserine <=> L-Cystathionine. O-Succinyl-L-homoserine + L-Cysteine <=> L-Cystathionine + Succinate (R03260, EC 2.5.1.48). Catalysed by cystathionine gamma-synthase: Bcav_1055, Bcav_1594.
6) From the product of step 3: L-Homoserine <=> O-Phospho-L-homoserine. ATP + L-Homoserine <=> ADP + O-Phospho-L-homoserine (R01771, EC 2.7.1.39). Catalysed by homoserine kinase: Bcav_1283; homoserine kinase type II: Bcav_0327.
7) O-Phospho-L-homoserine <=> L-Cystathionine. Reaction R13363. No gene is listed for this step.
8) L-Cystathionine <=> L-Homocysteine. L-Cystathionine + H2O <=> L-Homocysteine + Ammonia + Pyruvate (R01286, EC 4.4.1.13). Catalysed by cysteine-S-conjugate beta-lyase: Bcav_0562.
9) L-Homocysteine <=> L-Methionine. 5-Methyltetrahydropteroyltri-L-glutamate + L-Homocysteine <=> Tetrahydropteroyltri-L-glutamate + L-Methionine (R04405, EC 2.1.1.14). Catalysed by 5-methyltetrahydropteroyltriglutamate--homocysteine methyltransferase: Bcav_0239.

C5 isoprenoid biosynthesis, non-mevalonate pathway (module M00096, complete in this genome):
1) D-Glyceraldehyde 3-phosphate + Pyruvate <=> 1-Deoxy-D-xylulose 5-phosphate. Pyruvate + D-Glyceraldehyde 3-phosphate <=> 1-Deoxy-D-xylulose 5-phosphate + CO2 (R05636, EC 2.2.1.7). Catalysed by 1-deoxy-D-xylulose-5-phosphate synthase: Bcav_1958.
2) 1-Deoxy-D-xylulose 5-phosphate <=> 2-C-Methyl-D-erythritol 4-phosphate. 2-C-Methyl-D-erythritol 4-phosphate + NADP+ <=> 1-Deoxy-D-xylulose 5-phosphate + NADPH + H+ (R05688, EC 1.1.1.267). Catalysed by 1-deoxy-D-xylulose-5-phosphate reductoisomerase: Bcav_2500.
3) 2-C-Methyl-D-erythritol 4-phosphate <=> 4-(Cytidine 5'-diphospho)-2-C-methyl-D-erythritol. 2-C-Methyl-D-erythritol 4-phosphate + CTP <=> 4-(Cytidine 5'-diphospho)-2-C-methyl-D-erythritol + Diphosphate (R05633, EC 2.7.7.60). Catalysed by 2-C-methyl-D-erythritol 4-phosphate cytidylyltransferase: Bcav_0774.
4) 4-(Cytidine 5'-diphospho)-2-C-methyl-D-erythritol <=> 2-Phospho-4-(cytidine 5'-diphospho)-2-C-methyl-D-erythritol. 4-(Cytidine 5'-diphospho)-2-C-methyl-D-erythritol + ATP <=> 2-Phospho-4-(cytidine 5'-diphospho)-2-C-methyl-D-erythritol + ADP (R05634, EC 2.7.1.148). Catalysed by 4-diphosphocytidyl-2-C-methyl-D-erythritol kinase: Bcav_0976.
5) 2-Phospho-4-(cytidine 5'-diphospho)-2-C-methyl-D-erythritol <=> 2-C-Methyl-D-erythritol 2,4-cyclodiphosphate. 2-Phospho-4-(cytidine 5'-diphospho)-2-C-methyl-D-erythritol <=> 2-C-Methyl-D-erythritol 2,4-cyclodiphosphate + CMP (R05637, EC 4.6.1.12). Catalysed by 2-C-methyl-D-erythritol 2,4-cyclodiphosphate synthase: Bcav_0775.
6) 2-C-Methyl-D-erythritol 2,4-cyclodiphosphate <=> 1-Hydroxy-2-methyl-2-butenyl 4-diphosphate. 2-C-Methyl-D-erythritol 2,4-cyclodiphosphate + 2 Reduced ferredoxin <=> 1-Hydroxy-2-methyl-2-butenyl 4-diphosphate + H2O + 2 Oxidized ferredoxin (R08689, EC 1.17.7.1). Catalysed by (E)-4-hydroxy-3-methylbut-2-enyl-diphosphate synthase: Bcav_2498. Alternatively: 1-Hydroxy-2-methyl-2-butenyl 4-diphosphate + H2O + Oxidized flavodoxin <=> 2-C-Methyl-D-erythritol 2,4-cyclodiphosphate + Reduced flavodoxin (R10859, EC 1.17.7.3). Catalysed by (E)-4-hydroxy-3-methylbut-2-enyl-diphosphate synthase: Bcav_2498.
7) 1-Hydroxy-2-methyl-2-butenyl 4-diphosphate <=> Isopentenyl diphosphate. 1-Hydroxy-2-methyl-2-butenyl 4-diphosphate + 2 Reduced ferredoxin + 2 H+ <=> Isopentenyl diphosphate + 2 Oxidized ferredoxin + H2O (R05884, EC 1.17.7.4). Catalysed by 4-hydroxy-3-methylbut-2-en-1-yl diphosphate reductase: Bcav_1102.
8) Isopentenyl diphosphate <=> Dimethylallyl diphosphate (R01123, EC 5.3.3.2). Catalysed by isopentenyl-diphosphate Delta-isomerase: Bcav_0969.

Heme biosynthesis, bacteria, glutamyl-tRNA => coproporphyrin III => heme (module M00926, complete in this genome):
1) L-Glutamyl-tRNA(Glu) <=> (S)-4-Amino-5-oxopentanoate. L-Glutamyl-tRNA(Glu) + NADPH + H+ <=> (S)-4-Amino-5-oxopentanoate + tRNA(Glu) + NADP+ (R04109, EC 1.2.1.70). Catalysed by glutamyl-tRNA reductase: Bcav_4009.
2) (S)-4-Amino-5-oxopentanoate <=> 5-Aminolevulinate. 5-Aminolevulinate <=> (S)-4-Amino-5-oxopentanoate (R02272, EC 5.4.3.8). Catalysed by glutamate-1-semialdehyde 2,1-aminomutase: Bcav_1458, Bcav_4015.
3) 5-Aminolevulinate <=> Porphobilinogen. 2 5-Aminolevulinate <=> Porphobilinogen + 2 H2O (R00036, EC 4.2.1.24). Catalysed by porphobilinogen synthase: Bcav_4014.
4) Porphobilinogen <=> Hydroxymethylbilane. 4 Porphobilinogen + H2O <=> Hydroxymethylbilane + 4 Ammonia (R00084, EC 2.5.1.61). Catalysed by hydroxymethylbilane synthase: Bcav_4012.
5) Hydroxymethylbilane <=> Uroporphyrinogen III. Hydroxymethylbilane <=> Uroporphyrinogen III + H2O (R03165, EC 4.2.1.75). Catalysed by uroporphyrinogen-III synthase: Bcav_2796, Bcav_4013.
6) Uroporphyrinogen III <=> Coproporphyrinogen III. Uroporphyrinogen III <=> Coproporphyrinogen III + 4 CO2 (R03197, EC 4.1.1.37). Catalysed by uroporphyrinogen decarboxylase: Bcav_4010.
7) Coproporphyrinogen III <=> Coproporphyrin III. Coproporphyrinogen III + 3 Oxygen <=> Coproporphyrin III + 3 Hydrogen peroxide (R04178, EC 1.3.3.15). Catalysed by protoporphyrinogen/coproporphyrinogen III oxidase: Bcav_4011.
8) Coproporphyrin III <=> Fe-coproporphyrin III. Fe-coproporphyrin III + 2 H+ <=> Coproporphyrin III + Fe2+ (R11329, EC 4.99.1.9). Catalysed by protoporphyrin/coproporphyrin ferrochelatase: Bcav_1088.
9) Fe-coproporphyrin III <=> Heme. Fe-coproporphyrin III + 2 Hydrogen peroxide <=> Heme + 2 CO2 + 4 H2O (R11522, EC 1.3.98.5). Catalysed by hydrogen peroxide-dependent heme synthase: Bcav_1089.

Deoxyribonucleotide biosynthesis, ADP/GDP/CDP/UDP => dATP/dGTP/dCTP/dUTP (module M00053, complete in this genome):
1) ADP <=> dADP. dADP + Thioredoxin disulfide + H2O <=> Thioredoxin + ADP (R02017, EC 1.17.4.1). Catalysed by ribonucleoside-diphosphate reductase alpha chain: Bcav_0097; ribonucleoside-diphosphate reductase beta chain: Bcav_0099.
2) dADP <=> dATP. ATP + dADP <=> ADP + dATP (R01137, EC 2.7.4.6). Catalysed by nucleoside-diphosphate kinase: Bcav_2558.
3) New starting compound: GDP <=> dGDP. dGDP + Thioredoxin disulfide + H2O <=> GDP + Thioredoxin (R02019, EC 1.17.4.1). Catalysed by ribonucleoside-diphosphate reductase alpha chain: Bcav_0097; ribonucleoside-diphosphate reductase beta chain: Bcav_0099.
4) dGDP <=> dGTP. ATP + dGDP <=> ADP + dGTP (R01857, EC 2.7.4.6). Catalysed by nucleoside-diphosphate kinase: Bcav_2558.
5) New starting compound: CDP <=> dCDP. dCDP + Thioredoxin disulfide + H2O <=> Thioredoxin + CDP (R02024, EC 1.17.4.1). Catalysed by ribonucleoside-diphosphate reductase alpha chain: Bcav_0097; ribonucleoside-diphosphate reductase beta chain: Bcav_0099.
6) dCDP <=> dCTP. ATP + dCDP <=> ADP + dCTP (R02326, EC 2.7.4.6). Catalysed by nucleoside-diphosphate kinase: Bcav_2558.
7) New starting compound: UDP <=> dUDP. dUDP + Thioredoxin disulfide + H2O <=> Thioredoxin + UDP (R02018, EC 1.17.4.1). Catalysed by ribonucleoside-diphosphate reductase alpha chain: Bcav_0097; ribonucleoside-diphosphate reductase beta chain: Bcav_0099.
8) dUDP <=> dUTP. ATP + dUDP <=> ADP + dUTP (R02331, EC 2.7.4.6). Catalysed by nucleoside-diphosphate kinase: Bcav_2558.

Siroheme biosynthesis, glutamyl-tRNA => siroheme (module M00846, complete in this genome):
1) L-Glutamyl-tRNA(Glu) <=> (S)-4-Amino-5-oxopentanoate. Reaction R04109 (Bcav_4009), as in step 1 of module M00926.
2) (S)-4-Amino-5-oxopentanoate <=> 5-Aminolevulinate. Reaction R02272 (Bcav_1458, Bcav_4015), as in step 2 of module M00926.
3) 5-Aminolevulinate <=> Porphobilinogen. Reaction R00036 (Bcav_4014), as in step 3 of module M00926.
4) Porphobilinogen <=> Hydroxymethylbilane. Reaction R00084 (Bcav_4012), as in step 4 of module M00926.
5) Hydroxymethylbilane <=> Uroporphyrinogen III. Reaction R03165 (Bcav_2796, Bcav_4013), as in step 5 of module M00926.
6) Uroporphyrinogen III <=> Precorrin 2. 2 S-Adenosyl-L-methionine + Uroporphyrinogen III <=> 2 S-Adenosyl-L-homocysteine + Precorrin 2 (R03194, EC 2.1.1.107). Catalysed by uroporphyrin-III C-methyltransferase / precorrin-2 dehydrogenase / sirohydrochlorin ferrochelatase: Bcav_2797.
7) Precorrin 2 <=> Sirohydrochlorin. Precorrin 2 + NAD+ <=> Sirohydrochlorin + NADH + H+ (R03947, EC 1.3.1.76). Catalysed by uroporphyrin-III C-methyltransferase / precorrin-2 dehydrogenase / sirohydrochlorin ferrochelatase: Bcav_2797.
8) Sirohydrochlorin <=> Siroheme. Siroheme + 2 H+ <=> Fe2+ + Sirohydrochlorin (R02864, EC 4.99.1.4). Catalysed by uroporphyrin-III C-methyltransferase / precorrin-2 dehydrogenase / sirohydrochlorin ferrochelatase: Bcav_2797.

Methylcitrate cycle (module M00982, complete in this genome):
1) Oxaloacetate + Propanoyl-CoA <=> 2-Methylcitrate. 2-Methylcitrate + CoA <=> Propanoyl-CoA + Oxaloacetate + H2O (R00931, EC 2.3.3.5). Catalysed by 2-methylcitrate synthase: Bcav_0574.
2) 2-Methylcitrate <=> 2-Methyl-trans-aconitate. Reaction R11263. No gene is listed for this step.
3) 2-Methyl-trans-aconitate <=> (Z)-But-2-ene-1,2,3-tricarboxylate. Reaction R11264. No gene is listed for this step.
* Alternative to steps 2-3: 2-Methylcitrate <=> (Z)-But-2-ene-1,2,3-tricarboxylate. 2-Methylcitrate <=> (Z)-But-2-ene-1,2,3-tricarboxylate + H2O (R04424, EC 4.2.1.79). Catalysed by 2-methylcitrate dehydratase: Bcav_0567.
4) (Z)-But-2-ene-1,2,3-tricarboxylate <=> (2S,3R)-3-Hydroxybutane-1,2,3-tricarboxylate. (2S,3R)-3-Hydroxybutane-1,2,3-tricarboxylate <=> (Z)-But-2-ene-1,2,3-tricarboxylate + H2O (R04425, EC 4.2.1.99). Catalysed by aconitate hydratase A / 2-methylisocitrate dehydratase: Bcav_1946.
5) (2S,3R)-3-Hydroxybutane-1,2,3-tricarboxylate <=> Succinate. (2S,3R)-3-Hydroxybutane-1,2,3-tricarboxylate <=> Pyruvate + Succinate (R00409, EC 4.1.3.30). Catalysed by methylisocitrate lyase: Bcav_0568.
6) Succinate <=> Fumarate. Reaction R02164 (Bcav_2952, Bcav_3565, Bcav_2953, Bcav_3564, Bcav_2950, Bcav_2951), as in step 8 of module M00009.
7) Fumarate <=> (S)-Malate. Reaction R01082 (Bcav_3051), as in step 9 of module M00009.
8) (S)-Malate <=> Oxaloacetate. Reaction R00342 (Bcav_3006), as in step 10 of module M00009. Alternatively: Reaction R00361 (Bcav_0816), as in step 10 of module M00009.

UDP-MurNAc biosynthesis, Fru-6P => UDP-MurNAc (module M00995, complete in this genome):
1) D-Fructose 6-phosphate <=> D-Glucosamine 6-phosphate. L-Glutamine + D-Fructose 6-phosphate <=> L-Glutamate + D-Glucosamine 6-phosphate (R00768, EC 2.6.1.16). Catalysed by glutamine---fructose-6-phosphate transaminase (isomerizing): Bcav_3096.
2) D-Glucosamine 6-phosphate <=> alpha-D-Glucosamine 1-phosphate. alpha-D-Glucosamine 1-phosphate <=> D-Glucosamine 6-phosphate (R02060, EC 5.4.2.10). Catalysed by phosphoglucosamine mutase: Bcav_3104.
3) alpha-D-Glucosamine 1-phosphate <=> N-Acetyl-alpha-D-glucosamine 1-phosphate. Acetyl-CoA + alpha-D-Glucosamine 1-phosphate <=> CoA + N-Acetyl-alpha-D-glucosamine 1-phosphate (R05332, EC 2.3.1.157). Catalysed by bifunctional UDP-N-acetylglucosamine pyrophosphorylase / glucosamine-1-phosphate N-acetyltransferase: Bcav_0986.
4) N-Acetyl-alpha-D-glucosamine 1-phosphate <=> UDP-N-acetyl-alpha-D-glucosamine. UTP + N-Acetyl-alpha-D-glucosamine 1-phosphate <=> Diphosphate + UDP-N-acetyl-alpha-D-glucosamine (R00416, EC 2.7.7.23). Catalysed by bifunctional UDP-N-acetylglucosamine pyrophosphorylase / glucosamine-1-phosphate N-acetyltransferase: Bcav_0986.
